One subsystem of AGORA2 Escherichia coli 2730350, a genome-scale metabolic model of Escherichia coli 2730350, version 2.01: 4 reactions and 2 genes.

1. Coniferyl aldehyde:NADP oxidoreductase
   Coniferaldehyde + Water + Nicotinamide adenine dinucleotide phosphate <-> Ferulate + 2 proton + Nicotinamide adenine dinucleotide phosphate - reduced  (cytosol)
   Genes: WP_001391692.1 or EC2730350_RS06340

2. Coniferyl aldehyde:NAD oxidoreductase
   Coniferaldehyde + Water + Nicotinamide adenine dinucleotide <-> Ferulate + 2 proton + Nicotinamide adenine dinucleotide - reduced  (cytosol)
   Genes: EC2730350_RS06340 or WP_001391692.1

3. sinapoyl aldehyde:NADP oxidoreductase
   Water + Nicotinamide adenine dinucleotide phosphate + Sinapaldehyde <-> 2 proton + Nicotinamide adenine dinucleotide phosphate - reduced + Sinapate  (cytosol)
   Genes: EC2730350_RS06340 or WP_001391692.1

4. sinapoyl aldehyde:NAD oxidoreductase
   Water + Nicotinamide adenine dinucleotide + Sinapaldehyde <-> 2 proton + Nicotinamide adenine dinucleotide - reduced + Sinapate  (cytosol)
   Genes: EC2730350_RS06340 or WP_001391692.1

Genes: WP_001391692.1, EC2730350_RS06340

Subsystem: Phenylpropanoid biosynthesis